# Lipoic acid metabolism - Sphingopyxis sp. OPL5
KEGG pathway spog00785
Organism: Sphingopyxis sp. OPL5 (Prokaryotes > Bacteria > Alphaproteobacteria > Sphingopyxis)
Derived from the reference map by orthology, which does not show that the pathway is active here.
Only part of this genome's gene assignments is listed here.
Class: Metabolism > Metabolism of cofactors and vitamins

Pyruvate oxidation, pyruvate => acetyl-CoA (module M00307, complete in this genome)
Step 1: Pyruvate + Thiamin diphosphate => 2-(alpha-Hydroxyethyl)thiamine diphosphate. Pyruvate + Thiamin diphosphate <=> 2-(alpha-Hydroxyethyl)thiamine diphosphate + CO2 (R00014, EC 1.2.4.1). Catalysed by pyruvate dehydrogenase E1 component subunit alpha: pdhA (EEB18_000535); pyruvate dehydrogenase E1 component subunit beta: EEB18_000525.
Step 2: 2-(alpha-Hydroxyethyl)thiamine diphosphate + Enzyme N6-(lipoyl)lysine <=> [Dihydrolipoyllysine-residue acetyltransferase] S-acetyldihydrolipoyllysine + Thiamin diphosphate (R03270, EC 1.2.4.1). Catalysed by pyruvate dehydrogenase E1 component subunit alpha: pdhA; pyruvate dehydrogenase E1 component subunit beta: EEB18_000525.
Step 3: [Dihydrolipoyllysine-residue acetyltransferase] S-acetyldihydrolipoyllysine => Acetyl-CoA + Enzyme N6-(dihydrolipoyl)lysine. Acetyl-CoA + Enzyme N6-(dihydrolipoyl)lysine <=> CoA + [Dihydrolipoyllysine-residue acetyltransferase] S-acetyldihydrolipoyllysine (R02569, EC 2.3.1.12). Catalysed by pyruvate dehydrogenase E2 component (dihydrolipoyllysine-residue acetyltransferase): EEB18_020425.
Alternative to steps 1-3: Pyruvate => Acetyl-CoA. Pyruvate + CoA + NAD+ <=> Acetyl-CoA + CO2 + NADH + H+ (R00209, EC 1.2.1.104). Catalysed by pyruvate dehydrogenase E1 component subunit alpha: pdhA; pyruvate dehydrogenase E1 component subunit beta: EEB18_000525; dihydrolipoyl dehydrogenase: lpdA (EEB18_006705), lpdA (EEB18_020415); pyruvate dehydrogenase E2 component (dihydrolipoyllysine-residue acetyltransferase): EEB18_020425.
Step 4: Enzyme N6-(dihydrolipoyl)lysine <=> Enzyme N6-(lipoyl)lysine. Enzyme N6-(dihydrolipoyl)lysine + NAD+ <=> Enzyme N6-(lipoyl)lysine + NADH + H+ (R07618, EC 1.8.1.4). Catalysed by dihydrolipoyl dehydrogenase: lpdA.

Lipoic acid biosynthesis, plants and bacteria, octanoyl-ACP => dihydrolipoyl-E2/H (module M00881, complete in this genome)
Step 1: Octanoyl-[acp] => [Lipoyl-carrier protein E2]-N6-octanoyl-L-lysine. Octanoyl-[acp] + Lipoyl-carrier protein E2 <=> [Lipoyl-carrier protein E2]-N6-octanoyl-L-lysine + Acyl-carrier protein (R12427, EC 2.3.1.181). Catalysed by lipoyl(octanoyl) transferase: lipB (EEB18_017805).
Step 2: [Lipoyl-carrier protein E2]-N6-octanoyl-L-lysine => Enzyme N6-(dihydrolipoyl)lysine. [Lipoyl-carrier protein E2]-N6-octanoyl-L-lysine + [Fe-S] cluster scaffold protein carrying a [4Fe-4S]2+ cluster + 2 S-Adenosyl-L-methionine + 2 Reduced [2Fe-2S] ferredoxin + 8 H+ <=> Enzyme N6-(dihydrolipoyl)lysine + [Fe-S] cluster scaffold protein + 2 Hydrogen sulfide + 4 Fe2+ + 2 L-Methionine + 2 5'-Deoxyadenosine + 2 Oxidized [2Fe-2S] ferredoxin (R12423, EC 2.8.1.8). Catalysed by lipoyl synthase: lipA (EEB18_018465).
Step 3: From the substrate of step 1: Octanoyl-[acp] => [Glycine cleavage system H]-N6-octanoyl-L-lysine. Octanoyl-[acp] + Glycine cleavage system H <=> [Glycine cleavage system H]-N6-octanoyl-L-lysine + Acyl-carrier protein (R12428, EC 2.3.1.181). Catalysed by lipoyl(octanoyl) transferase: lipB.
Step 4: [Glycine cleavage system H]-N6-octanoyl-L-lysine => Dihydrolipoylprotein. [Glycine cleavage system H]-N6-octanoyl-L-lysine + [Fe-S] cluster scaffold protein carrying a [4Fe-4S]2+ cluster + 2 S-Adenosyl-L-methionine + 2 Reduced [2Fe-2S] ferredoxin + 8 H+ <=> Dihydrolipoylprotein + [Fe-S] cluster scaffold protein + 2 Hydrogen sulfide + 4 Fe2+ + 2 L-Methionine + 2 5'-Deoxyadenosine + 2 Oxidized [2Fe-2S] ferredoxin (R12424, EC 2.8.1.8). Catalysed by lipoyl synthase: lipA.

Glycine cleavage system (module M00621, partly present)
Step 1: Glycine + Lipoylprotein <=> [Protein]-S8-aminomethyldihydrolipoyllysine + CO2 (R03425, EC 1.4.4.2). Catalysed by glycine cleavage system P protein (glycine dehydrogenase) subunit 1: gcvPA (EEB18_017335).
Step 2: [Protein]-S8-aminomethyldihydrolipoyllysine + Tetrahydrofolate <=> Dihydrolipoylprotein + 5,10-Methylenetetrahydrofolate + Ammonia (R04125, EC 2.1.2.10). Catalysed by glycine cleavage system T protein (aminomethyltransferase): gcvT (EEB18_017325).
Step 3: Dihydrolipoylprotein <=> Lipoylprotein. Dihydrolipoylprotein + NAD+ <=> Lipoylprotein + NADH + H+ (R03815, EC 1.8.1.4). Catalysed by dihydrolipoyl dehydrogenase: lpdA.
Step 4: From the substrate of step 2: Glycine + Tetrahydrofolate => Ammonia + 5,10-Methylenetetrahydrofolate. Glycine + Tetrahydrofolate + NAD+ <=> 5,10-Methylenetetrahydrofolate + Ammonia + CO2 + NADH + H+ (R01221, EC 1.4.1.27). Catalysed by glycine cleavage system P protein (glycine dehydrogenase) subunit 1: gcvPA; dihydrolipoyl dehydrogenase: lpdA; glycine cleavage system T protein (aminomethyltransferase): gcvT; glycine cleavage system H protein: gcvH (EEB18_017330).

Further reactions
Links Thiamin diphosphate + 3-Methyl-2-oxobutanoic acid and 2-Methyl-1-hydroxypropyl-ThPP. 3-Methyl-2-oxobutanoic acid + Thiamin diphosphate <=> 2-Methyl-1-hydroxypropyl-ThPP + CO2 (R07599, EC 1.2.4.4). Catalysed by 2-oxoisovalerate dehydrogenase E1 component subunit alpha: EEB18_018075.
Links 2-Methyl-1-hydroxypropyl-ThPP + Enzyme N6-(lipoyl)lysine and Thiamin diphosphate + [Dihydrolipoyllysine-residue (2-methylpropanoyl)transferase] S-(2-methylpropanoyl)dihydrolipoyllysine. 2-Methyl-1-hydroxypropyl-ThPP + Enzyme N6-(lipoyl)lysine <=> [Dihydrolipoyllysine-residue (2-methylpropanoyl)transferase] S-(2-methylpropanoyl)dihydrolipoyllysine + Thiamin diphosphate (R07600, EC 1.2.4.4). Catalysed by 2-oxoisovalerate dehydrogenase E1 component subunit alpha: EEB18_018075.
Links Thiamin diphosphate + 4-Methyl-2-oxopentanoate and 3-Methyl-1-hydroxybutyl-ThPP. 4-Methyl-2-oxopentanoate + Thiamin diphosphate <=> 3-Methyl-1-hydroxybutyl-ThPP + CO2 (R07601, EC 1.2.4.4). Catalysed by 2-oxoisovalerate dehydrogenase E1 component subunit alpha: EEB18_018075.
Links 3-Methyl-1-hydroxybutyl-ThPP + Enzyme N6-(lipoyl)lysine and Thiamin diphosphate + [Dihydrolipoyllysine-residue (2-methylpropanoyl)transferase] S-(3-methylbutanoyl)dihydrolipoyllysine. 3-Methyl-1-hydroxybutyl-ThPP + Enzyme N6-(lipoyl)lysine <=> [Dihydrolipoyllysine-residue (2-methylpropanoyl)transferase] S-(3-methylbutanoyl)dihydrolipoyllysine + Thiamin diphosphate (R07602, EC 1.2.4.4). Catalysed by 2-oxoisovalerate dehydrogenase E1 component subunit alpha: EEB18_018075.
Links Thiamin diphosphate + (S)-3-Methyl-2-oxopentanoic acid and 2-Methyl-1-hydroxybutyl-ThPP. (S)-3-Methyl-2-oxopentanoic acid + Thiamin diphosphate <=> 2-Methyl-1-hydroxybutyl-ThPP + CO2 (R07603, EC 1.2.4.4). Catalysed by 2-oxoisovalerate dehydrogenase E1 component subunit alpha: EEB18_018075.
Links 2-Methyl-1-hydroxybutyl-ThPP + Enzyme N6-(lipoyl)lysine and Thiamin diphosphate + [Dihydrolipoyllysine-residue (2-methylpropanoyl)transferase] S-(2-methylbutanoyl)dihydrolipoyllysine. 2-Methyl-1-hydroxybutyl-ThPP + Enzyme N6-(lipoyl)lysine <=> [Dihydrolipoyllysine-residue (2-methylpropanoyl)transferase] S-(2-methylbutanoyl)dihydrolipoyllysine + Thiamin diphosphate (R07604, EC 1.2.4.4). Catalysed by 2-oxoisovalerate dehydrogenase E1 component subunit alpha: EEB18_018075.
[Dihydrolipoyllysine-residue succinyltransferase] S-glutaryldihydrolipoyllysine => Enzyme N6-(dihydrolipoyl)lysine + Glutaryl-CoA. Glutaryl-CoA + Enzyme N6-(dihydrolipoyl)lysine <=> CoA + [Dihydrolipoyllysine-residue succinyltransferase] S-glutaryldihydrolipoyllysine (R02571, EC 2.3.1.61). Catalysed by 2-oxoglutarate dehydrogenase E2 component (dihydrolipoamide succinyltransferase): EEB18_002765.
[Dihydrolipoyllysine-residue succinyltransferase] S-succinyldihydrolipoyllysine => Succinyl-CoA + Enzyme N6-(dihydrolipoyl)lysine. Succinyl-CoA + Enzyme N6-(dihydrolipoyl)lysine <=> CoA + [Dihydrolipoyllysine-residue succinyltransferase] S-succinyldihydrolipoyllysine (R02570, EC 2.3.1.61). Catalysed by 2-oxoglutarate dehydrogenase E2 component (dihydrolipoamide succinyltransferase): EEB18_002765.

Modules complete in this genome
Pyruvate oxidation, pyruvate => acetyl-CoA (M00307)
Lipoic acid biosynthesis, plants and bacteria, octanoyl-ACP => dihydrolipoyl-E2/H (M00881)
